CLasA4_M15 (cristalzucsd/Liberibacter): Pentose Phosphate Pathway
Organism: an organism or community that the file does not name
6 reactions and 6 genes.

reaction | equation | compartment | EC | gene rule | PMID
Phosphogluconate dehydrogenase | NADP+ + 6-Phospho-D-gluconate -> NADPH + CO2 + D-Ribulose 5-phosphate | cytosol | 1.1.1.351, 1.1.1.44 | (VBICanLib130745_0528) or (VBICanLib130745_0299) | -
Ribulose 5-phosphate 3-epimerase | D-Ribulose 5-phosphate <-> D-Xylulose 5-phosphate | cytosol | 5.1.3.1 | VBICanLib130745_0917 | -
Transketolase | Alpha-D-Ribose 5-phosphate + D-Xylulose 5-phosphate <-> Glyceraldehyde 3-phosphate + Sedoheptulose 7-phosphate | cytosol | 2.2.1.1 | VBICanLib130745_0591 | -
Transaldolase | Glyceraldehyde 3-phosphate + Sedoheptulose 7-phosphate <-> D-Erythrose 4-phosphate + D-Fructose 6-phosphate | cytosol | 2.2.1.2 | - | -
Transketolase | D-Erythrose 4-phosphate + D-Xylulose 5-phosphate <-> Glyceraldehyde 3-phosphate + D-Fructose 6-phosphate | cytosol | 2.2.1.1 | ((VBICanLib130745_0253) | -
Ribose-5-phosphate isomerase | Alpha-D-Ribose 5-phosphate <-> D-Ribulose 5-phosphate | cytosol | 5.3.1.6 | VBICanLib130745_1003 | -

Genes: VBICanLib130745_0528, VBICanLib130745_0299, VBICanLib130745_0917, VBICanLib130745_1003, VBICanLib130745_0591, VBICanLib130745_0253